Pathway: Aminoacyl-tRNA biosynthesis - Bacillus sp. V3
KEGG pathway bacv00970
Organism: Bacillus sp. V3 (Prokaryotes > Bacteria > Bacilli > Bacillus)
Genes are placed on KEGG's reference pathway by orthology. The organism may not use every step.
Only part of this genome's gene assignments is listed here.
Class: Genetic Information Processing > Translation

## Reactions
* L-Asparagine => L-Asparaginyl-tRNA(Asn). ATP + L-Asparagine + tRNA(Asn) <=> AMP + Diphosphate + L-Asparaginyl-tRNA(Asn) (R03648, EC 6.1.1.22). Catalysed by asparaginyl-tRNA synthetase: asnS (I7V34_08680).
* L-Asparaginyl-tRNA(Asn) => L-Aspartyl-tRNA(Asn). L-Asparaginyl-tRNA(Asn) + L-Glutamate + Orthophosphate + ADP <=> L-Aspartyl-tRNA(Asn) + L-Glutamine + ATP + H2O (R04212, EC 6.3.5.6). Catalysed by aspartyl-tRNA(Asn)/glutamyl-tRNA(Gln) amidotransferase subunit A: gatA (I7V34_18600); aspartyl-tRNA(Asn)/glutamyl-tRNA(Gln) amidotransferase subunit B: gatB (I7V34_18605); aspartyl-tRNA(Asn)/glutamyl-tRNA(Gln) amidotransferase subunit C: gatC (I7V34_18595).
* L-Cysteine => L-Cysteinyl-tRNA(Cys). ATP + L-Cysteine + tRNA(Cys) <=> AMP + Diphosphate + L-Cysteinyl-tRNA(Cys) (R03650, EC 6.1.1.16). Catalysed by cysteinyl-tRNA synthetase: cysS (I7V34_17250).
* Glutaminyl-tRNA => L-Glutamyl-tRNA(Gln). Glutaminyl-tRNA + L-Glutamate + Orthophosphate + ADP <=> L-Glutamyl-tRNA(Gln) + L-Glutamine + ATP + H2O (R03905, EC 6.3.5.7). Catalysed by aspartyl-tRNA(Asn)/glutamyl-tRNA(Gln) amidotransferase subunit A: gatA; aspartyl-tRNA(Asn)/glutamyl-tRNA(Gln) amidotransferase subunit B: gatB; aspartyl-tRNA(Asn)/glutamyl-tRNA(Gln) amidotransferase subunit C: gatC.
* L-Histidine => L-Histidyl-tRNA(His). ATP + L-Histidine + tRNA(His) <=> AMP + Diphosphate + L-Histidyl-tRNA(His) (R03655, EC 6.1.1.21). Catalysed by histidyl-tRNA synthetase: I7V34_10510.
* L-Isoleucine => L-Isoleucyl-tRNA(Ile). ATP + L-Isoleucine + tRNA(Ile) <=> AMP + Diphosphate + L-Isoleucyl-tRNA(Ile) (R03656, EC 6.1.1.5). Catalysed by isoleucyl-tRNA synthetase: ileS (I7V34_03515).
* L-Lysine => L-Lysyl-tRNA. ATP + L-Lysine + tRNA(Lys) <=> AMP + Diphosphate + L-Lysyl-tRNA (R03658, EC 6.1.1.6). Catalysed by lysyl-tRNA synthetase, class II: lysS (I7V34_07325), lysS (I7V34_17115).
* L-Methionine => L-Methionyl-tRNA. ATP + L-Methionine + tRNA(Met) <=> AMP + Diphosphate + L-Methionyl-tRNA (R03659, EC 6.1.1.10). Catalysed by methionyl-tRNA synthetase: I7V34_06590.
* L-Phenylalanine => L-Phenylalanyl-tRNA(Phe). ATP + L-Phenylalanine + tRNA(Phe) <=> AMP + Diphosphate + L-Phenylalanyl-tRNA(Phe) (R03660, EC 6.1.1.20). Catalysed by phenylalanyl-tRNA synthetase alpha chain: pheS (I7V34_11070).
* L-Proline => L-Prolyl-tRNA(Pro). ATP + L-Proline + tRNA(Pro) <=> AMP + Diphosphate + L-Prolyl-tRNA(Pro) (R03661, EC 6.1.1.15). Catalysed by prolyl-tRNA synthetase: I7V34_19710.
* L-Serine => L-Seryl-tRNA(Ser). ATP + L-Serine + tRNA(Ser) <=> AMP + Diphosphate + L-Seryl-tRNA(Ser) (R03662, EC 6.1.1.11). Catalysed by seryl-tRNA synthetase: serS (I7V34_16720).
* L-Threonine => L-Threonyl-tRNA(Thr). ATP + L-Threonine + tRNA(Thr) <=> AMP + Diphosphate + L-Threonyl-tRNA(Thr) (R03663, EC 6.1.1.3). Catalysed by threonyl-tRNA synthetase: thrS (I7V34_11170).
* L-Aspartate => L-Aspartyl-tRNA(Asp). tRNA(Asp) + L-Aspartate + ATP <=> L-Aspartyl-tRNA(Asp) + Diphosphate + AMP (R05577, EC 6.1.1.12). Catalysed by aspartyl-tRNA synthetase: aspS (I7V34_10505).
* L-Serine => L-Seryl-tRNA(Sec). ATP + L-Serine + tRNA(Sec) <=> AMP + Diphosphate + L-Seryl-tRNA(Sec) (R08218, EC 6.1.1.11). Catalysed by seryl-tRNA synthetase: serS.

## Other genes on the map
* I7V34_12050: tRNA-Asp [K14221]
* I7V34_16670: tRNA-Ile [K14227]
* I7V34_01150: tRNA-Phe [K14231]
* I7V34_04535: tRNA-Sec [K14238]
